Terpenoid backbone biosynthesis in Selenomonas ruminantium subsp ruminantium ATCC 12561
Subsystem of AGORA2 Selenomonas ruminantium subsp ruminantium ATCC 12561, a genome-scale metabolic model of Selenomonas ruminantium subsp ruminantium ATCC 12561, version 2.01. It holds 14 reactions and 11 genes.

reaction | equation | compartment | EC | gene rule | PMID
1-deoxy-D-xylulose 5-phosphate synthase | Glyceraldehyde 3-phosphate + H+ + Pyruvate → CO2 + 1-deoxy-D-xylulose 5-phosphate | cytosol | 4.1.3.37 | G598_RS0109015 or G598_RS0101455 | -
1-deoxy-D-xylulose reductoisomerase, reversible | 1-deoxy-D-xylulose 5-phosphate + H+ + NADPH ⇌ 2-C-methyl-D-erythritol 4-phosphate + NADP+ | cytosol | 1.1.1.267 | G598_RS0109340 | -
2-C-methyl-D-erythritol 4-phosphate cytidylyltransferase | 2-C-methyl-D-erythritol 4-phosphate + CTP + H+ → 4-(cytidine 5-diphospho)-2-C-methyl-D-erythritol + Diphosphate | cytosol | 2.7.7.60 | G598_RS17100 or G598_RS0107430 | -
4-(cytidine 5-diphospho)-2-C-methyl-D-erythritol kinase | 4-(cytidine 5-diphospho)-2-C-methyl-D-erythritol + ATP → 2-phospho-4-(cytidine 5-diphospho)-2-C-methyl-D-erythritol + ADP + H+ | cytosol | 2.7.1.148 | G598_RS0106680 | -
2-C-methyl-D-erythritol 2,4-cyclodiphosphate synthase | 2-phospho-4-(cytidine 5-diphospho)-2-C-methyl-D-erythritol → 2-C-methyl-D-erythritol 2,4-cyclodiphosphate + CMP | cytosol | 4.6.1.12 | G598_RS0104745 | -
2C-methyl-D-erythritol 2,4 cyclodiphosphate dehydratase | 2-C-methyl-D-erythritol 2,4-cyclodiphosphate + NADH → 1-hydroxy-2-methyl-2-(E)-butenyl 4-diphosphate + H2O + NAD+ | cytosol | 1.17.7.1 | G598_RS0109350 | -
1-hydroxy-2-methyl-2-(E)-butenyl 4-diphosphate reductase (dmpp) | 1-hydroxy-2-methyl-2-(E)-butenyl 4-diphosphate + H+ + NADH → Dimethylallyl diphosphate + H2O + NAD+ | cytosol | 1.17.1.2 | G598_RS0105025 | -
4-hydroxy-3-methylbut-2-enyl diphosphate reductase (NADP), reversible | 1-hydroxy-2-methyl-2-(E)-butenyl 4-diphosphate + H+ + NADPH ⇌ Dimethylallyl diphosphate + H2O + NADP+ | cytosol | 1.17.1.2 | G598_RS0105025 | -
1-hydroxy-2-methyl-2-(E)-butenyl 4-diphosphate reductase (ipdp) | 1-hydroxy-2-methyl-2-(E)-butenyl 4-diphosphate + H+ + NADH → H2O + Isopentenyl diphosphate + NAD+ | cytosol | 1.17.1.2 | G598_RS0105025 | -
geranylgeranyltranstransferase | 2-trans,6-trans,10-trans-geranylgeranyl diphosphate(3-) + Isopentenyl diphosphate → all-trans-Pentaprenyl diphosphate + Diphosphate | cytosol | 2.5.1.81 | G598_RS0100810 or G598_RS17300 | -
trans-pentaprenyltranstransferase | Isopentenyl diphosphate + all-trans-Pentaprenyl diphosphate → all-trans-Hexaprenyl diphosphate + Diphosphate | cytosol | 2.5.1.90 | G598_RS0100810 or G598_RS17300 | -
trans-hexaprenyltranstransferase | all-trans-Hexaprenyl diphosphate + Isopentenyl diphosphate → all-trans-Heptaprenyl diphosphate + Diphosphate | cytosol | 2.5.1.30 | G598_RS17300 and G598_RS0100810 | -
all-trans-Heptaprenyltransferase | all-trans-Heptaprenyl diphosphate + Isopentenyl diphosphate → all-trans-Octaprenyl diphosphate + Diphosphate | cytosol | 2.5.1.90 | - | -
isopentenyl-diphosphateNAD(P)+ oxidoreductase | 1-hydroxy-2-methyl-2-(E)-butenyl 4-diphosphate + H+ + NADPH → H2O + Isopentenyl diphosphate + NADP+ | cytosol | 1.17.1.2 | G598_RS0105025 | -

Genes: G598_RS0106680, G598_RS0105025, G598_RS0109340, G598_RS0109015, G598_RS0101455, G598_RS0100810, G598_RS17300, G598_RS0109350, G598_RS0104745, G598_RS17100, G598_RS0107430